# Cardiolipin Biosynthesis CL(i-12:0/i-12:0/22:0/i-24:0) (SMP0554113)

Organism: Bos taurus
Category: Metabolite Pathway / Metabolic
Propagated by homology from SMP0376000

## Summary
Cardiolipin (CL) is an important component of the inner mitochondrial membrane where it constitutes about 20% of the total lipid composition. It is essential for the optimal function of numerous enzymes that are involved in mitochondrial energy metabolism (Wikipedia). Cardiolipin biosynthesis occurs mainly in the mitochondria, but there also exists an alternative synthesis route for CDP-diacylglycerol that takes place in the endoplasmic reticulum. This second route may supplement this pathway. All membrane-localized enzymes are coloured dark green in the image. First, dihydroxyacetone phosphate (or glycerone phosphate) from glycolysis is used by the cytosolic enzyme glycerol-3-phosphate dehydrogenase [NAD(+)] to synthesize sn-glycerol 3-phosphate. Second, the mitochondrial outer membrane enzyme glycerol-3-phosphate acyltransferase esterifies an acyl-group to the sn-1 position of sn-glycerol 3-phosphate to form 1-acyl-sn-glycerol 3-phosphate (lysophosphatidic acid or LPA). Third, the enzyme 1-acyl-sn-glycerol-3-phosphate acyltransferase converts LPA into phosphatidic acid (PA or 1,2-diacyl-sn-glycerol 3-phosphate) by esterifying an acyl-group to the sn-2 position of the glycerol backbone. PA is then transferred to the inner mitochondrial membrane to continue cardiolipin synthesis. Fourth, magnesium-dependent phosphatidate cytidylyltransferase catalyzes the conversion of PA into CDP-diacylglycerol. Fifth, CDP-diacylglycerol--glycerol-3-phosphate 3-phosphatidyltransferase synthesizes phosphatidylglycerophosphate (PGP). Sixth, phosphatidylglycerophosphatase and protein-tyrosine phosphatase dephosphorylates PGP to form phosphatidylglycerol (PG). Last, cardiolipin synthase catalyzes the synthesis of cardiolipin by transferring a phosphatidyl group from a second CDP-diacylglycerol to PG. It requires a divalent metal cation cofactor.

## Proteins
Glycerol-3-phosphate dehydrogenase [NAD(+)], cytoplasmic (GPD1, Q5EA88); Glycerol-3-phosphate dehydrogenase [NAD(+)], cytoplasmic (GPD1, Q2HJE6); Phosphatidate cytidylyltransferase 2 (CDS2, A0JNC1); CDP-diacylglycerol--glycerol-3-phosphate 3-phosphatidyltransferase, mitochondrial (PGS1, Q2KJ28); Glycerol-3-phosphate acyltransferase; 1-Acyl-sn-glycerol-3-phosphate acyltransferase epsilon; Phosphatidylglycerophosphatase and protein-tyrosine phosphatase 1; Cardiolipin synthase

## Genes in the diagram
GPAM, AGPAT4, PTPMT1, CRLS1

## Metabolites
CDP-DG(i-12:0/i-12:0); Coenzyme A; Cytidine monophosphate; Cytidine triphosphate; Dihydroxyacetone phosphate; Glycerol 3-phosphate; Hydrogen Ion; Isododecanoyl-CoA; LysoPA(i-12:0/0:0); NAD; NADH; PA(i-12:0/i-12:0); PG(16:0/16:0); PGP(i-12:0/i-12:0); Phosphate; Pyrophosphate; Water

## Reactions among these elements
1. Dihydroxyacetone phosphate + NADH => Glycerol 3-phosphate + NAD; catalyst: Glycerol-3-phosphate dehydrogenase [NAD(+)], cytoplasmic (GPD1)
2. Isododecanoyl-CoA + Glycerol 3-phosphate => Coenzyme A + LysoPA(i-12:0/0:0); catalyst: Glycerol-3-phosphate acyltransferase
3. LysoPA(i-12:0/0:0) + Isododecanoyl-CoA => PA(i-12:0/i-12:0) + Coenzyme A; catalyst: 1-Acyl-sn-glycerol-3-phosphate acyltransferase epsilon
4. Cytidine triphosphate + PA(i-12:0/i-12:0) => Pyrophosphate + CDP-DG(i-12:0/i-12:0); catalyst: Phosphatidate cytidylyltransferase 2
5. CDP-DG(i-12:0/i-12:0) + Glycerol 3-phosphate => PGP(i-12:0/i-12:0) + Cytidine monophosphate; catalyst: CDP-diacylglycerol--glycerol-3-phosphate 3-phosphatidyltransferase, mitochondrial

## References
PMID 16305752, PMID 16276094, PMID 19393038